# Carbon fixation in photosynthetic organisms - Salmonella enterica subsp. enterica serovar Paratyphi A AKU12601
KEGG pathway sek00710
Organism: Salmonella enterica subsp. enterica serovar Paratyphi A AKU12601 (Prokaryotes > Bacteria > Enterobacteria > Salmonella)
Derived from the reference map by orthology, which does not show that the pathway is active here.
Class: Metabolism > Energy metabolism

[CAM (Crassulacean acid metabolism), dark (module M00168, complete in this genome)]
(1) Phosphoenolpyruvate + CO2 => Oxaloacetate. Orthophosphate + Oxaloacetate <=> H2O + Phosphoenolpyruvate + CO2 (R00345, EC 4.1.1.31). Catalysed by phosphoenolpyruvate carboxylase: SSPA3683.
(2) Oxaloacetate => (S)-Malate. (S)-Malate + NAD+ <=> Oxaloacetate + NADH + H+ (R00342, EC 1.1.1.37). Catalysed by malate dehydrogenase: SSPA3012.

[Reductive pentose phosphate cycle (Calvin cycle) (module M00165, partly present)]
(1) CO2 + D-Ribulose 1,5-bisphosphate => 3-Phospho-D-glycerate. Reaction R00024. No gene is listed for this step.
(2) 3-Phospho-D-glycerate => 3-Phospho-D-glyceroyl phosphate. ATP + 3-Phospho-D-glycerate <=> ADP + 3-Phospho-D-glyceroyl phosphate (R01512, EC 2.7.2.3). Catalysed by phosphoglycerate kinase: SSPA2739.
(3) 3-Phospho-D-glyceroyl phosphate => D-Glyceraldehyde 3-phosphate. D-Glyceraldehyde 3-phosphate + Orthophosphate + NAD+ <=> 3-Phospho-D-glyceroyl phosphate + NADH + H+ (R01061, EC 1.2.1.12). Catalysed by glyceraldehyde 3-phosphate dehydrogenase (phosphorylating): SSPA1445.
(4) D-Glyceraldehyde 3-phosphate <=> Glycerone phosphate (R01015, EC 5.3.1.1). Catalysed by triosephosphate isomerase (TIM): SSPA3652.
(5) D-Glyceraldehyde 3-phosphate + Glycerone phosphate => D-Fructose 1,6-bisphosphate. D-Fructose 1,6-bisphosphate <=> Glycerone phosphate + D-Glyceraldehyde 3-phosphate (R01068, EC 4.1.2.13). Catalysed by fructose-bisphosphate aldolase, class II: SSPA2738; fructose-bisphosphate aldolase, class I: SSPA0670.
(6) D-Fructose 1,6-bisphosphate => D-Fructose 6-phosphate. D-Fructose 1,6-bisphosphate + H2O <=> D-Fructose 6-phosphate + Orthophosphate (R00762, EC 3.1.3.11). Catalysed by fructose-1,6-bisphosphatase II: SSPA3655; fructose-1,6-bisphosphatase I: SSPA3934.
(7) D-Fructose 6-phosphate + D-Glyceraldehyde 3-phosphate <=> D-Erythrose 4-phosphate + D-Xylulose 5-phosphate (R01067, EC 2.2.1.1). Catalysed by transketolase: SSPA0369, SSPA0487, SSPA0488, SSPA2746.
(8) D-Erythrose 4-phosphate + Glycerone phosphate => Sedoheptulose 1,7-bisphosphate. Sedoheptulose 1,7-bisphosphate <=> Glycerone phosphate + D-Erythrose 4-phosphate (R01829, EC 4.1.2.13). Catalysed by fructose-bisphosphate aldolase, class II: SSPA2738; fructose-bisphosphate aldolase, class I: SSPA0670.
(9) From the product of step 7: D-Erythrose 4-phosphate + D-Fructose 6-phosphate => Sedoheptulose 7-phosphate + D-Glyceraldehyde 3-phosphate. Sedoheptulose 7-phosphate + D-Glyceraldehyde 3-phosphate <=> D-Erythrose 4-phosphate + D-Fructose 6-phosphate (R08575, EC 2.2.1.2). Catalysed by transaldolase: SSPA0006, SSPA0370.
(10) From the product of step 8: Sedoheptulose 1,7-bisphosphate => Sedoheptulose 7-phosphate. Reaction R01845. No gene is listed for this step.
(11) Sedoheptulose 7-phosphate + D-Glyceraldehyde 3-phosphate <=> D-Ribose 5-phosphate + D-Xylulose 5-phosphate (R01641, EC 2.2.1.1). Catalysed by transketolase: SSPA0369, SSPA0487, SSPA0488, SSPA2746.
(12) D-Ribose 5-phosphate <=> D-Ribulose 5-phosphate (R01056, EC 5.3.1.6). Catalysed by ribose 5-phosphate isomerase A: SSPA2733.
(13) From the product of step 11: D-Xylulose 5-phosphate => D-Ribulose 5-phosphate. D-Ribulose 5-phosphate <=> D-Xylulose 5-phosphate (R01529, EC 5.1.3.1). Catalysed by ribulose-phosphate 3-epimerase: SSPA3124, SSPA3651.
(14) D-Ribulose 5-phosphate => D-Ribulose 1,5-bisphosphate. ATP + D-Ribulose 5-phosphate <=> ADP + D-Ribulose 1,5-bisphosphate (R01523, EC 2.7.1.19). Catalysed by phosphoribulokinase: SSPA3108.

[Further reactions]
* Oxaloacetate => Phosphoenolpyruvate. ATP + Oxaloacetate <=> ADP + Phosphoenolpyruvate + CO2 (R00341, EC 4.1.1.49). Catalysed by phosphoenolpyruvate carboxykinase (ATP): SSPA3140.
* (S)-Malate <=> Pyruvate + CO2. (S)-Malate + NADP+ <=> Pyruvate + CO2 + NADPH + H+ (R00216, EC 1.1.1.40). Catalysed by malate dehydrogenase (oxaloacetate-decarboxylating)(NADP+): SSPA0371.

[Modules complete in this genome]
* CAM (Crassulacean acid metabolism), dark (M00168)
